One subsystem of FNED7-bin-9_model_KBase_model (celawson87/reverseEcology), a genome-scale metabolic model of an organism or community that the file does not name: 8 reactions and 5 genes.
The model file names no subsystems; reactions are grouped by the subsystem or pathway that their identifiers have in BiGG, VMH, KEGG or MetaCyc, so a group may be only a fragment of its pathway.

1. 5-methyltetrahydrofolate:NADP+ oxidoreductase, EC 1.5.1.20
   NADP + 5-Methyltetrahydrofolate <=> NADPH + H+ + 5-10-Methylenetetrahydrofolate  (cytosol_0)
   Genes: FNED7-bin-9.genome.CDS.2115

2. 5,10-methylenetetrahydrofolate:NADP+ oxidoreductase, EC 1.5.1.5
   NADP + 5-10-Methylenetetrahydrofolate <=> NADPH + 5-10-Methenyltetrahydrofolate  (cytosol_0)
   Genes: (FNED7-bin-9.genome.CDS.1878) and (FNED7-bin-9.genome.CDS.1878)

3. 5,10-Methenyltetrahydrofolate 5-hydrolase(decyclizing), EC 3.5.4.9
   H2O + 5-10-Methenyltetrahydrofolate <=> H+ + 10-Formyltetrahydrofolate  (cytosol_0)
   Genes: (FNED7-bin-9.genome.CDS.1878) and (FNED7-bin-9.genome.CDS.1878)

4. rxn03005, EC 2.1.2.2
   2 H+ + Tetrahydrofolate + N-Formyl-GAR <=> H2O + 5-10-Methenyltetrahydrofolate + GAR  (cytosol_0)
   Genes: FNED7-bin-9.genome.CDS.1880

5. S Aminomethyldihydrolipoylprotein 6S tetrahydrofolate aminomethyltransferase ammonia forming, EC 2.1.2.10
   H2O + 5-10-Methenyltetrahydrofolate <=> H+ + 5-Formyltetrahydrofolate  (cytosol_0)
   Genes: FNED7-bin-9.genome.CDS.1880

6. 5-Formyltetrahydrofolate:L-glutamate N-formiminotransferase, EC 2.1.2.5
   L-Glutamate + 5-Formyltetrahydrofolate <=> H+ + Tetrahydrofolate + N-Formyl-L-glutamate  (cytosol_0)
   Genes: FNED7-bin-9.genome.CDS.1533

7. 5-Formyltetrahydrofolate cyclo-ligase (ADP-forming), EC 6.3.3.2
   ATP + 5-Formyltetrahydrofolate => ADP + Phosphate + 5-10-Methenyltetrahydrofolate  (cytosol_0)
   Genes: FNED7-bin-9.genome.CDS.2666

8. 5-methyltetrahydrofolate:NAD+ oxidoreductase, EC 1.5.1.20
   NAD + 5-Methyltetrahydrofolate <=> NADH + H+ + 5-10-Methylenetetrahydrofolate  (cytosol_0)
   Genes: FNED7-bin-9.genome.CDS.2115

Genes: FNED7-bin-9.genome.CDS.2115, FNED7-bin-9.genome.CDS.1878, FNED7-bin-9.genome.CDS.1533, FNED7-bin-9.genome.CDS.2666, FNED7-bin-9.genome.CDS.1880

Subsystem: One carbon pool by folate